Lachnospiraceae_species_MODEL (pavan-kumar-s/community_modelling): Galactose metabolism
Organism: an organism or community that the file does not name
5 reactions and 4 genes.
The model file names no subsystems; reactions are grouped by the subsystem or pathway that their identifiers have in BiGG, VMH, KEGG or MetaCyc, so a group may be only a fragment of its pathway.

1. UDPglucose 4-epimerase, EC 5.1.3.2
   UDP-glucose <=> UDP-galactose  (cytosol)
   Genes: Lachnospiraceae_species.CDS.2087
   Rhea 22171; KEGG R00291; MetaNetX MNXR138907, MNXR105057

2. UDPglucose:alpha-D-galactose-1-phosphate uridylyltransferase, EC 2.7.7.12
   UDP-glucose + D-Galactose 1-phosphate <=> UDP-galactose + Glucose-1-phosphate  (cytosol)
   Genes: Lachnospiraceae_species.CDS.312
   KEGG R00955; MetaNetX MNXR138916, MNXR105090

3. Galactitol-1-phosphate:NAD oxidoreductase, EC 1.1.1.-, 1.1.1.251
   NAD + Galactitol 1-phosphate <=> NADH + H+ + D-Tagatose 6-phosphate  (cytosol)
   Genes: Lachnospiraceae_species.CDS.2261
   Rhea 28109; KEGG R05571; MetaNetX MNXR100275

4. ATP:D-tagatose-6-phosphate 1-phosphotransferase, EC 2.7.1.11, 2.7.1.56, 2.7.1.144
   ATP + D-Tagatose 6-phosphate <=> ADP + H+ + D-Tagatose 1,6-biphosphate  (cytosol)
   Genes: Lachnospiraceae_species.CDS.1502
   Rhea 12421, 12423; KEGG R03236; MetaNetX MNXR102509

5. UTP:alpha-D-galactose-1-phosphate uridylyltransferase, EC 2.7.7.10
   UTP + D-Galactose 1-phosphate => PPi + UDP-galactose  (cytosol)
   Genes: Lachnospiraceae_species.CDS.312
   KEGG R00502; MetaNetX MNXR138471, MNXR100014

Genes: Lachnospiraceae_species.CDS.1502, Lachnospiraceae_species.CDS.2087, Lachnospiraceae_species.CDS.2261, Lachnospiraceae_species.CDS.312